Cardiolipin Biosynthesis CL(14:1(11Z)/15:0/18:1(9Z)/25:0) (PW009784)

Organism: Saccharomyces cerevisiae S288C
Source: YMDB

Reactions of these enzymes among the pathway's metabolites:
1. PA(14:1(11Z)/15:0) + Hydrogen Ion + Cytidine triphosphate => Pyrophosphate + CDP-DG(14:1(11Z)/15:0); enzyme: Phosphatidate cytidylyltransferase (CDS1), Phosphatidate cytidylyltransferase, mitochondrial (TAM41)
2. CDP-DG(14:1(11Z)/15:0) + Glycerol 3-phosphate => PGP(16:0/16:0) + Hydrogen Ion + Cytidine monophosphate; enzyme: CDP-diacylglycerol--glycerol-3-phosphate 3-phosphatidyltransferase (PGS1)
3. PGP(16:0/16:0) + water => phosphate + PG(16:0/16:0); enzyme: Phosphatidylglycerophosphatase GEP4, mitochondrial (GEP4)
4. PG(16:0/16:0) + CDP-DG(18:1(9Z)/25:0) => Cytidine monophosphate + Hydrogen Ion + CL(14:1(11Z)/15:0/18:1(9Z)/25:0); enzyme: Cardiolipin synthase (CRD1)
5. CL(14:1(11Z)/15:0/18:1(9Z)/25:0) => 1-MLCL(0:0/16:0/16:0/16:0); enzyme: Cld1p (N1P9W4)
6. 2-MLCL(16:0/16:0/16:0/0:0) => CL(14:1(11Z)/15:0/18:1(9Z)/25:0); enzyme: Taz1p (N1NWI7)

Proteins:
Probable 1-acyl-sn-glycerol-3-phosphate acyltransferase (SLC1, YDL052C, P33333); Glycerol-3-phosphate O-acyltransferase 1 (GPT1, YBL011W, P32784); Glycerol-3-phosphate O-acyltransferase 2 (GPT2, YKR067W, P36148); Lysophospholipid acyltransferase (ALE1, YOR175C, Q08548); CDP-diacylglycerol--glycerol-3-phosphate 3-phosphatidyltransferase (PGS1, YCL004W, P25578); Phosphatidate cytidylyltransferase (CDS1, YBR029C, P38221); Cardiolipin synthase (CRD1, YDL142C, Q07560); Lipase 5 (TGL5, YOR081C, Q12043); Lipase 4 (TGL4, YKR089C, P36165); Phosphatidylglycerophosphatase GEP4, mitochondrial (GEP4, YHR100C, P38812); Taz1p (N1NWI7); Cld1p (N1P9W4); Mitochondrial distribution and morphology protein 35 (MDM35, YKL053C-A, O60200); Mitochondrial distribution and morphology protein 10 (MDM10, YAL010C, P18409); Maintenance of mitochondrial morphology protein 1 (MMM1, YLL006W, P41800); Mitochondrial distribution and morphology protein 34 (MDM34, YGL219C, P53083); Phosphatidate cytidylyltransferase, mitochondrial (TAM41, YGR046W, P53230); Protein UPS1, mitochondrial (UPS1, YLR193C, Q05776); Lysophosphatidic acid:oleoyl-CoA acyltransferase 1 (LOA1, YPR139C, Q06508); Mitochondrial distribution and morphology protein 12 (MDM12, YOL009C, Q92328)

Metabolites:
Coenzyme A; Glycerol 3-phosphate; Pyrophosphate; LPA(16:0/0:0); Cytidine triphosphate; Palmityl-CoA; Dihydroxyacetone phosphate; Cytidine monophosphate; NADPH; NADP; hexadec-2-enoyl-CoA; palmitoyl-CoA; hydron; water; phosphate; PA(16:0/16:1(9Z)); CL(14:1(11Z)/15:0/18:1(9Z)/25:0); 1-MLCL(0:0/16:0/16:0/16:0); 2-MLCL(16:0/16:0/16:0/0:0); CDP-DG(14:1(11Z)/15:0); CDP-DG(18:1(9Z)/25:0); PA(14:1(11Z)/15:0); PGP(16:0/16:0); PG(16:0/16:0); Glycerone phosphate